Cardiolipin Biosynthesis CL(18:0/22:5(7Z,10Z,13Z,16Z,19Z)/16:1(9Z)/22:5(7Z,10Z,13Z,16Z,19Z)) (SMP0028335, PW029212)

Organism: Homo sapiens
Category: Metabolic

Summary
Cardiolipin (CL) is an important component of the inner mitochondrial membrane where it constitutes about 20% of the total lipid composition. It is essential for the optimal function of numerous enzymes that are involved in mitochondrial energy metabolism. (Wikipedia) Cardiolipin biosynthesis occurs mainly in the mitochondria, but there also exists an alternative synthesis route for CDP-diacylglycerol that takes place in the endoplasmic reticulum. This second route may supplement this pathway. All membrane-localized enzymes are coloured dark green in the image. First, dihydroxyacetone phosphate (or glycerone phosphate) from glycolysis is used by the cytosolic enzyme glycerol-3-phosphate dehydrogenase [NAD(+)] to synthesize sn-glycerol 3-phosphate. Second, the mitochondrial outer membrane enzyme glycerol-3-phosphate acyltransferase esterifies an acyl-group to the sn-1 position of sn-glycerol 3-phosphate to form 1-acyl-sn-glycerol 3-phosphate (lysophosphatidic acid or LPA). Third, the enzyme 1-acyl-sn-glycerol-3-phosphate acyltransferase converts LPA into phosphatidic acid (PA or 1,2-diacyl-sn-glycerol 3-phosphate) by esterifying an acyl-group to the sn-2 position of the glycerol backbone. PA is then transferred to the inner mitochondrial membrane to continue cardiolipin synthesis. Fourth, magnesium-dependent phosphatidate cytidylyltransferase catalyzes the conversion of PA into CDP-diacylglycerol. Fifth, CDP-diacylglycerol--glycerol-3-phosphate 3-phosphatidyltransferase synthesizes phosphatidylglycerophosphate (PGP). Sixth, phosphatidylglycerophosphatase and protein-tyrosine phosphatase dephosphorylates PGP to form phosphatidylglycerol (PG). Last, cardiolipin synthase catalyzes the synthesis of cardiolipin by transferring a phosphatidyl group from a second CDP-diacylglycerol to PG. It requires a divalent metal cation cofactor.

Reactions
1. NADH + Dihydroxyacetone phosphate + Hydrogen Ion => NAD + Glycerol 3-phosphate; catalysed by Glycerol-3-phosphate dehydrogenase [NAD(+)], cytoplasmic (GPD1)
2. Stearoyl-CoA + Glycerol 3-phosphate => Coenzyme A + LPA(18:0/0:0); catalysed by Glycerol-3-phosphate acyltransferase 1, mitochondrial (GPAM)
3. Clupanodonoyl-CoA + LPA(18:0/0:0) => Coenzyme A + PA(18:0/22:5(7Z,10Z,13Z,16Z,19Z)); catalysed by 1-acyl-sn-glycerol-3-phosphate acyltransferase epsilon (AGPAT5)
4. PA(18:0/22:5(7Z,10Z,13Z,16Z,19Z)) + Cytidine triphosphate => CDP-DG(18:0/22:5(7Z,10Z,13Z,16Z,19Z)) + Pyrophosphate; catalysed by Phosphatidate cytidylyltransferase 2 (CDS2); EC 2.7.7.41
5. CDP-DG(18:0/22:5(7Z,10Z,13Z,16Z,19Z)) + Glycerol 3-phosphate => Cytidine monophosphate + PGP(18:0/22:5(7Z,10Z,13Z,16Z,19Z)); catalysed by CDP-diacylglycerol--glycerol-3-phosphate 3-phosphatidyltransferase, mitochondrial (PGS1); EC 2.7.8.5
6. Water + PGP(18:0/22:5(7Z,10Z,13Z,16Z,19Z)) => PG(18:0/22:5(7Z,10Z,13Z,16Z,19Z)) + Phosphate; catalysed by Phosphatidylglycerophosphatase and protein-tyrosine phosphatase 1 (PTPMT1)
7. PG(18:0/22:5(7Z,10Z,13Z,16Z,19Z)) + CDP-DG(16:1(9Z)/22:5(7Z,10Z,13Z,16Z,19Z)) => Cytidine monophosphate + CL(18:0/22:5(7Z,10Z,13Z,16Z,19Z)/16:1(9Z)/22:5(7Z,10Z,13Z,16Z,19Z)); catalysed by Cardiolipin synthase (CRLS1)

Linked pathways
Glycolysis via Dihydroxyacetone phosphate

Proteins
Phosphatidate cytidylyltransferase 2 (CDS2, O95674); Cardiolipin synthase (CRLS1, Q9UJA2); CDP-diacylglycerol--glycerol-3-phosphate 3-phosphatidyltransferase, mitochondrial (PGS1, Q32NB8); Glycerol-3-phosphate acyltransferase 1, mitochondrial (GPAM, Q9HCL2); Glycerol-3-phosphate dehydrogenase [NAD(+)], cytoplasmic (GPD1, P21695); Phosphatidylglycerophosphatase and protein-tyrosine phosphatase 1 (PTPMT1, Q8WUK0); 1-acyl-sn-glycerol-3-phosphate acyltransferase epsilon (AGPAT5, Q9NUQ2)

Metabolites
CDP-DG(16:1(9Z)/22:5(7Z,10Z,13Z,16Z,19Z)); CDP-DG(18:0/22:5(7Z,10Z,13Z,16Z,19Z)); CL(18:0/22:5(7Z,10Z,13Z,16Z,19Z)/16:1(9Z)/22:5(7Z,10Z,13Z,16Z,19Z)); Clupanodonoyl-CoA; Coenzyme A; Cytidine monophosphate; Cytidine triphosphate; Dihydroxyacetone phosphate; Glycerol 3-phosphate; Hydrogen Ion; LPA(18:0/0:0); NAD; NADH; PA(18:0/22:5(7Z,10Z,13Z,16Z,19Z)); PG(18:0/22:5(7Z,10Z,13Z,16Z,19Z)); PGP(18:0/22:5(7Z,10Z,13Z,16Z,19Z)); Phosphate; Pyrophosphate; Stearoyl-CoA; Water

References
PMID 16678169, PMID 21173190, PMID 22409430, PMID 18238778, PMID 16460752, PMID 24549054, PMID 7772607, PMID 14702039, PMID 17974005